SRR9222398.asm1 (Gibbons-Lab/2021_microbiome_course_data): Pyruvate metabolism
Organism: an organism or community that the file does not name
20 reactions and 31 genes.
The model file names no subsystems; reactions are grouped by the subsystem or pathway that their identifiers have in BiGG, VMH, KEGG or MetaCyc, so a group may be only a fragment of its pathway.

1. Acetate kinase, EC 2.7.2.1, 2.7.2.15
   Acetate + ATP <-> Acetyl phosphate + ADP  (cytosol)
   Genes: k141_141_1 or k141_88_31
   Rhea 11352, 11353; KEGG R00315; MetaNetX MNXR95269

2. Phosphotransacetylase, EC 2.3.1.8
   Acetyl-CoA + Phosphate <-> Acetyl phosphate + Coenzyme A  (cytosol)
   Genes: k141_9_55
   Rhea 19521, 19522; KEGG R00230; MetaNetX MNXR103319

3. Alcohol dehydrogenase (L-lactaldehyde), EC 1.1.1.21, 1.1.1.6, 1.1.1.78
   L-Lactaldehyde + Nicotinamide adenine dinucleotide <-> H+ + Methylglyoxal + Nicotinamide adenine dinucleotide - reduced  (cytosol)
   Genes: k141_110_26 or k141_38_25
   KEGG R02531, R10715; MetaNetX MNXR95715

4. MLG
   Reduced glutathione + H+ + Methylglyoxal -> S-lactoyl-glutathione  (cytosol)
   Genes: k141_68_18

5. SLGH
   H2O + S-lactoyl-glutathione -> Reduced glutathione + 2 H+ + D-Lactate  (cytosol)
   Genes: k141_81_4

6. D-Lactaldehyde NAD+ oxidoreductase (glutathione-formylating)
   Reduced glutathione + D-Lactaldehyde + Nicotinamide adenine dinucleotide <-> H+ + (R)-S-Lactoylglutathione + Nicotinamide adenine dinucleotide - reduced  (cytosol)
   Genes: k141_38_25
   KEGG R03082; MetaNetX MNXR101009

7. D-lactate dehydrogenase, EC 1.1.1.28
   D-Lactate + Nicotinamide adenine dinucleotide <-> H+ + Nicotinamide adenine dinucleotide - reduced + Pyruvate  (cytosol)
   Genes: k141_115_2 or k141_26_131 or k141_86_16
   Rhea 16369, 16370; KEGG R00704; MetaNetX MNXR101037

8. D3AIBT
   D-3-Amino-isobutanoate + Pyruvate <-> 2-Methyl-3-oxopropanoate + L-Alanine  (cytosol)

9. Pyruvate formate lyase, EC 2.3.1.54
   Coenzyme A + Pyruvate -> Acetyl-CoA + Formate  (cytosol)
   Genes: k141_136_36 or k141_136_37 or k141_136_39 or k141_18_55 or k141_18_56 or (k141_136_36 and k141_136_37) or (k141_136_36 and k141_136_39) or (k141_136_36 and k141_18_55) or (k141_136_36 and k141_136_37 and k141_18_55)
   Rhea 11844, 11845; KEGG R00212; MetaNetX MNXR102514

10. Acetaldehyde dehydrogenase (acetylating), EC 1.2.1.10
   Acetaldehyde + Coenzyme A + Nicotinamide adenine dinucleotide <-> Acetyl-CoA + H+ + Nicotinamide adenine dinucleotide - reduced  (cytosol)
   Genes: k141_33_53 or (k141_143_44 and k141_62_18)
   Rhea 23288, 23289; KEGG R00228; MetaNetX MNXR95210

11. Succinyl-CoA:acetate CoA transferase, EC 2.8.3.18
   Acetate + Succinyl-CoA <-> Acetyl-CoA + Succinate  (cytosol)
   Rhea 35711, 35712; KEGG R10343; MetaNetX MNXR104636

12. Pyruvate flavodoxin oxidoreductase, EC 1.2.7.-, 1.2.7.1
   Coenzyme A + Flavodoxin (oxidized) - obsolete + H+ + Pyruvate -> Acetyl-CoA + CO2 + Flavodoxin (reduced) - obsolete  (cytosol)
   Genes: k141_26_227
   KEGG R10866; MetaNetX MNXR102515

13. Lactate racemase, EC 5.1.2.1
   L-Lactate <-> D-Lactate  (cytosol)
   Genes: k141_26_90
   Rhea 10960, 10961; KEGG R01450; MetaNetX MNXR101281

14. PANO
   H2O + Methylglyoxal + Nicotinamide adenine dinucleotide -> 2 H+ + Nicotinamide adenine dinucleotide - reduced + Pyruvate  (cytosol)
   Genes: k141_19_5

15. Aldose reductase (acetol)
   Acetol cytosol + H+ + Nicotinamide adenine dinucleotide phosphate - reduced -> (S)-Propane-1,2-diol + Nicotinamide adenine dinucleotide phosphate  (cytosol)
   Genes: k141_33_53 or k141_49_10 or k141_62_77
   MetaNetX MNXR95789

16. Sodium transport out via ABC system, EC 3.6.3.15, 3.6.3.7
   ATP [cytosol] + H2O [cytosol] + Sodium [cytosol] -> ADP [cytosol] + H+ [cytosol] + Sodium [extracellular space] + Phosphate [cytosol]
   Genes: k141_22_53 or (k141_150_46 and k141_150_47)
   Rhea 14633, 14634; MetaNetX MNXR101802

17. Oxaloacetate decarboxylase, EC 1.1.1.38, 1.1.1.40, 4.1.1.3
   H+ + Oxaloacetate -> CO2 + Pyruvate  (cytosol)
   Genes: k141_26_120 or k141_9_55 or (k141_151_56 and k141_16_12)
   Rhea 15641, 15642; KEGG R00217; MetaNetX MNXR102097

18. Oxaloacetate decarboxylase sodium pump
   H+ [cytosol] + 2 Sodium [cytosol] + Oxaloacetate [cytosol] -> CO2 [cytosol] + 2 Sodium [periplasm] + Pyruvate [cytosol]
   Genes: k141_151_56 and k141_16_12
   MetaNetX MNXR102098

19. Alcohol dehydrogenase  reverse rxn  acetaldehyde   ethanol, EC 1.1.1.1, 1.1.1.71
   Acetaldehyde + H+ + Nicotinamide adenine dinucleotide - reduced <-> Ethanol + Nicotinamide adenine dinucleotide  (cytosol)
   Genes: k141_151_180 or k141_38_25 or k141_57_27
   Rhea 25290, 25291; KEGG R00754; MetaNetX MNXR95725

20. Alcohol dehydrogenase (ethanol), EC 1.1.1.1, 1.1.1.71
   Ethanol + Nicotinamide adenine dinucleotide <-> Acetaldehyde + H+ + Nicotinamide adenine dinucleotide - reduced  (cytosol)
   Genes: k141_143_44 or k141_33_53 or k141_38_25 or k141_57_27 or k141_62_18
   Rhea 25290, 25291; KEGG R00754; MetaNetX MNXR95725

Genes: k141_33_53, k141_143_44, k141_62_18, k141_141_1, k141_88_31, k141_110_26, k141_38_25, k141_151_180, k141_57_27, k141_49_10, k141_62_77, k141_115_2, k141_26_131, k141_86_16, k141_26_90, k141_68_18, k141_22_53, k141_150_46, k141_150_47, k141_26_120, k141_9_55, k141_151_56, k141_16_12, k141_19_5, k141_136_36, k141_136_37, k141_136_39, k141_18_55, k141_18_56, k141_26_227, k141_81_4